One subsystem of AGORA2 Staphylococcus aureus subsp aureus ECT R 2, a genome-scale metabolic model of Staphylococcus aureus subsp aureus ECT R 2, version 2.01: 5 reactions and 5 genes.

- (S)-2-Acetolactate + H+ => (R)-Acetoin + CO2 in the cytosol. acetolactate decarboxylase (EC 4.1.1.5), encoded by ECTR2_RS13110 or ECTR2_RS11005. MetaNetX MNXR79588.
- (R)-Acetoin + CoA + NAD+ <=> Acetaldehyde + Acetyl-CoA + H+ + NADH in the cytosol. acetoin dehydrogenase complex (EC 2.3.1.190), no gene assigned. MetaNetX MNXR9077.
- R R 2 3 Butanediol + NAD+ <=> (R)-Acetoin + H+ + NADH in the cytosol. R R butanediol dehydrogenase (EC 1.1.1.4), encoded by ECTR2_RS00445. MetaNetX MNXR79587.
- crotonoyl-CoA(4-) + H+ + NADH <=> Butanoyl-CoA + NAD+ in the cytosol. acyl-CoA dehydrogenase (butanoyl-CoA) (EC 1.3.8.1), encoded by ECTR2_RS11405 or ECTR2_RS00725. MetaNetX MNXR410.
- H+ + trans-Hex-2-enoyl-CoA + NADH <=> Hexanoyl-CoA (n-C6:0CoA) + NAD+ in the cytosol. acyl-CoA dehydrogenase (hexanoyl-CoA) (EC 1.3.8.1), encoded by ECTR2_RS11405 or ECTR2_RS00725. MetaNetX MNXR413.

Subsystem: Butanoate metabolism